One subsystem of 2702.148 (emmamglass/Gardnerella_Pangenome), a genome-scale metabolic model of Gardnerella vaginalis: 5 reactions and 8 genes.
The model file names no subsystems; reactions are grouped by the subsystem or pathway that their identifiers have in BiGG, VMH, KEGG or MetaCyc, so a group may be only a fragment of its pathway.
Identifiers like gwc:GWCH70_0704 are KEGG genes, often of other species, which seem to stand in for this genome's matching genes.

1. Sucrose Alpha-Glucohydrolase, EC 3.2.1.10, 3.2.1.20, 3.2.1.26
   H2O + Sucrose <=> D-Fructose + ALPHA-D-GLUCOSE  (cytosol)
   Genes: gwc:GWCH70_0704 or gva:HMPREF0424_1332

2. Lactose galactohydrolase, EC 3.2.1.108
   beta-Lactose + H2O <=> beta D-Galactose + ALPHA-D-GLUCOSE  (cytosol)
   Genes: nao:Y958_30200 or bbf:BBB_0459

3. Galactan Galactohydrolase, EC 3.2.1.145, 3.2.1.23
   H2O => beta D-Galactose  (cytosol)
   Genes: nao:Y958_30200 or arh:AHiyo8_44430 or bbf:BBB_0459

4. 4-epimerase, EC 5.1.3.2
   UDP-glucose <=> UDP-galactose  (cytosol)
   Genes: gva:HMPREF0424_1119

5. UDP-D-galactopyranose furanomutase, EC 5.4.99.9
   UDP-galactose <=> UDP-D-galacto-1,4-furanose  (cytosol)
   Genes: gva:HMPREF0424_1179 or lacy:A4V08_23345

Subsystem: Galactose metabolism